Transport, periplasmatic in Escherichia coli P0299917 2 (part 3 of 6)
Subsystem of AGORA2 Escherichia coli P0299917 2, a genome-scale metabolic model of Escherichia coli P0299917 2, version 2.01. It holds 1146 reactions.

- ATP [cytosol] + Cu2+ [cytosol] + Water [cytosol] => ADP [cytosol] + Cu2+ [periplasm] + proton [cytosol] + hydrogenphosphate [cytosol]. Copper export via ATPase, periplasmatic, no gene assigned.
- cerivastatin-M1-glucuronide [extracellular space] <=> cerivastatin-M1-glucuronide [periplasm]. cerivastatin-M1-glucuronide diffusion extracellular to periplasm, no gene assigned.
- cerivastatin-M1-glucuronide [periplasm] + proton [periplasm] => cerivastatin-M1-glucuronide [cytosol] + proton [cytosol]. Glucuronate transport in via proton symport cerivastatin-M1-glucuronide, periplasmatic, no gene assigned.
- cerivastatin-M23-glucuronide [extracellular space] <=> cerivastatin-M23-glucuronide [periplasm]. cerivastatin-M23-glucuronide diffusion extracellular to periplasm, no gene assigned.
- cerivastatin-M23-glucuronide [periplasm] + proton [periplasm] => cerivastatin-M23-glucuronide [cytosol] + proton [cytosol]. Glucuronate transport in via proton symport cerivastatin-M23-glucuronide, periplasmatic, no gene assigned.
- Cyanate [extracellular space] <=> Cyanate [periplasm]. Cyanate diffusion extracellular to periplasm, no gene assigned.
- Cyanate [periplasm] + proton [periplasm] => Cyanate [cytosol] + proton [cytosol]. Cyanate transport via proton symport, periplasmatic, no gene assigned.
- Cytidine [extracellular space] <=> Cytidine [periplasm]. Cytidine diffusion extracellular to periplasm, no gene assigned.
- Cytidine [periplasm] + proton [periplasm] => Cytidine [cytosol] + proton [cytosol]. cytidine transport in via proton symport, periplasmatic, no gene assigned.
- Cytidine [periplasm] + Sodium [periplasm] => Cytidine [cytosol] + Sodium [cytosol]. Cytidine Transport in via Sodium Symport, periplasmatic, no gene assigned.
- Clonazepam [extracellular space] <=> Clonazepam [periplasm]. Clonazepam diffusion extracellular to periplasm, no gene assigned.
- Deaminated Amiodarone Glucuronide (M14) [extracellular space] <=> Deaminated Amiodarone Glucuronide (M14) [periplasm]. Deaminated Amiodarone Glucuronide (M14) diffusion extracellular to periplasm, no gene assigned.
- Deaminated Amiodarone Glucuronide (M14) [periplasm] + proton [periplasm] => Deaminated Amiodarone Glucuronide (M14) [cytosol] + proton [cytosol]. Glucuronate transport in via proton symport Deaminated Amiodarone Glucuronide (M14), periplasmatic, no gene assigned.
- Deaminated Amiodarone (M5) [cytosol] => Deaminated Amiodarone (M5) [periplasm]. beta-glucuronidase reaction product export Deaminated Amiodarone (M5), periplasmatic, no gene assigned.
- Deaminated Amiodarone (M5) [extracellular space] <=> Deaminated Amiodarone (M5) [periplasm]. Deaminated Amiodarone (M5) diffusion extracellular to periplasm, no gene assigned.
- 2-deoxyadenosine [extracellular space] <=> 2-deoxyadenosine [periplasm]. 2-deoxyadenosine diffusion extracellular to periplasm, no gene assigned.
- 2-deoxyadenosine [periplasm] + proton [periplasm] <=> 2-deoxyadenosine [cytosol] + proton [cytosol]. deoxyadenosine transport in via proton symport reversible, periplasmatic, no gene assigned.
- Diclofenac Acyl Glucuronide [extracellular space] <=> Diclofenac Acyl Glucuronide [periplasm]. Diclofenac Acyl Glucuronide diffusion extracellular to periplasm, no gene assigned.
- Diclofenac Acyl Glucuronide [periplasm] + proton [periplasm] => Diclofenac Acyl Glucuronide [cytosol] + proton [cytosol]. Glucuronate transport in via proton symport Diclofenac Acyl Glucuronide, periplasmatic, no gene assigned.
- Diclofenac [cytosol] => Diclofenac [periplasm]. beta-glucuronidase reaction product export Diclofenac, periplasmatic, no gene assigned.
- Diclofenac [extracellular space] <=> Diclofenac [periplasm]. Diclofenac diffusion extracellular to periplasm, no gene assigned.
- Deoxycytidine [extracellular space] <=> Deoxycytidine [periplasm]. Deoxycytidine diffusion extracellular to periplasm, no gene assigned.
- Deoxycytidine [periplasm] + proton [periplasm] <=> Deoxycytidine [cytosol] + proton [cytosol]. deoxycytidine transport in via proton symport reversible, periplasmatic, no gene assigned.
- Di-N-Desethylamiodarone Glucuronide Conjugate (DDEA_Glc) [extracellular space] <=> Di-N-Desethylamiodarone Glucuronide Conjugate (DDEA_Glc) [periplasm]. Di-N-Desethylamiodarone Glucuronide Conjugate (DDEA_Glc)  diffusion extracellular to periplasm, no gene assigned.
- Di-N-Desethylamiodarone Glucuronide Conjugate (DDEA_Glc) [periplasm] + proton [periplasm] => Di-N-Desethylamiodarone Glucuronide Conjugate (DDEA_Glc) [cytosol] + proton [cytosol]. Glucuronate transport in via proton symport Di-N-Desethylamiodarone Glucuronide Conjugate (DDEA_Glc), periplasmatic, no gene assigned.
- Di-N-Desethylamiodarone (DDEA) [cytosol] => Di-N-Desethylamiodarone (DDEA) [periplasm]. beta-glucuronidase reaction product export Di-N-Desethylamiodarone (DDEA), periplasmatic, no gene assigned.
- Di-N-Desethylamiodarone (DDEA) [extracellular space] <=> Di-N-Desethylamiodarone (DDEA) [periplasm]. Di-N-Desethylamiodarone (DDEA)  diffusion extracellular to periplasm, no gene assigned.
- Desmethylastemozole Glucuronide [extracellular space] <=> Desmethylastemozole Glucuronide [periplasm]. Desmethylastemozole Glucuronide diffusion extracellular to periplasm, no gene assigned.
- Desmethylastemozole Glucuronide [periplasm] + proton [periplasm] => Desmethylastemozole Glucuronide [cytosol] + proton [cytosol]. Glucuronate transport in via proton symport Desmethylastemozole Glucuronide, periplasmatic, no gene assigned.
- Desmethylastemizole [cytosol] => Desmethylastemizole [periplasm]. beta-glucuronidase reaction product export Desmethylastemizole, periplasmatic, no gene assigned.
- Desmethylastemizole [extracellular space] <=> Desmethylastemizole [periplasm]. Desmethylastemizole diffusion extracellular to periplasm, no gene assigned.
- Gemcitabine [extracellular space] <=> Gemcitabine [periplasm]. Gemcitabine diffusion extracellular to periplasm, no gene assigned.
- Gemcitabine + Water + proton => 2,2-Difluorodeoxyuridine + Ammonium in the periplasm. Cytidine Deaminase (Gemcitabine), periplasmatic, no gene assigned.
- 2,2-Difluorodeoxyuridine [extracellular space] <=> 2,2-Difluorodeoxyuridine [periplasm]. 2,2-Difluorodeoxyuridine diffusion extracellular to periplasm, no gene assigned.
- Deoxyguanosine [extracellular space] <=> Deoxyguanosine [periplasm]. Deoxyguanosine diffusion extracellular to periplasm, no gene assigned.
- Deoxyguanosine [periplasm] + proton [periplasm] => Deoxyguanosine [cytosol] + proton [cytosol]. deoxyguanosine transport in via proton symport, periplasmatic, no gene assigned.
- 5,6-Dihydro-5-fluorouracil [extracellular space] <=> 5,6-Dihydro-5-fluorouracil [periplasm]. 5,6-Dihydro-5-fluorouracil diffusion extracellular to periplasm, no gene assigned.
- 5,6-Dihydro-5-fluorouracil [periplasm] <=> 5,6-Dihydro-5-fluorouracil [cytosol]. 5,6-Dihydro 5-Fluoro Uracil Transport via Faciliated Diffusion, periplasmatic, no gene assigned.
- 2,3-dihydroxicinnamic acid [extracellular space] <=> 2,3-dihydroxicinnamic acid [periplasm]. 2,3-dihydroxicinnamic acid diffusion extracellular to periplasm, no gene assigned.
- 2,3-dihydroxicinnamic acid [periplasm] + proton [periplasm] <=> 2,3-dihydroxicinnamic acid [cytosol] + proton [cytosol]. 2,3-dihydroxicinnamic acid transport in via proton symport reversible, periplasmatic, no gene assigned.
- 3-(2,3-Dihydroxyphenyl)propanoate [extracellular space] <=> 3-(2,3-Dihydroxyphenyl)propanoate [periplasm]. 3-(2,3-Dihydroxyphenyl)propanoate diffusion extracellular to periplasm, no gene assigned.
- 3-(2,3-Dihydroxyphenyl)propanoate [periplasm] + proton [periplasm] <=> 3-(2,3-Dihydroxyphenyl)propanoate [cytosol] + proton [cytosol]. 3-(2,3-Dihydroxyphenyl)propanoate transport in via proton symport reversible, periplasmatic, no gene assigned.
- Digoxin 16-Glucuronide [extracellular space] <=> Digoxin 16-Glucuronide [periplasm]. Digoxin 16-Glucuronide diffusion extracellular to periplasm, no gene assigned.
- Digoxin 16-Glucuronide [periplasm] + proton [periplasm] => Digoxin 16-Glucuronide [cytosol] + proton [cytosol]. Glucuronate transport in via proton symport Digoxin 16-Glucuronide, periplasmatic, no gene assigned.
- Digoxin [cytosol] => Digoxin [periplasm]. beta-glucuronidase reaction product export Digoxin, periplasmatic, no gene assigned.
- Digoxin [extracellular space] <=> Digoxin [periplasm]. Digoxin diffusion extracellular to periplasm, no gene assigned.
- Deoxyinosine [extracellular space] <=> Deoxyinosine [periplasm]. Deoxyinosine diffusion extracellular to periplasm, no gene assigned.
- Deoxyinosine [periplasm] + proton [periplasm] => Deoxyinosine [cytosol] + proton [cytosol]. deoxyinosine transport in via proton symport, periplasmatic, no gene assigned.
- Deleobuvir Glucuronide [extracellular space] <=> Deleobuvir Glucuronide [periplasm]. Deleobuvir Glucuronide diffusion extracellular to periplasm, no gene assigned.
- Deleobuvir Glucuronide [periplasm] + proton [periplasm] => Deleobuvir Glucuronide [cytosol] + proton [cytosol]. Glucuronate transport in via proton symport Deleobuvir Glucuronide, periplasmatic, no gene assigned.
- Deleobuvir [cytosol] => Deleobuvir [periplasm]. beta-glucuronidase reaction product export Deleobuvir, periplasmatic, no gene assigned.
- Deleobuvir [extracellular space] <=> Deleobuvir [periplasm]. Deleobuvir diffusion extracellular to periplasm, no gene assigned.
- Dimethylamine [extracellular space] <=> Dimethylamine [periplasm]. Dimethylamine diffusion extracellular to periplasm, no gene assigned.
- Dimethylamine [periplasm] + proton [periplasm] <=> Dimethylamine [cytosol] + proton [cytosol]. Dimethylamine transport via proton symport, reversible, periplasmatic, no gene assigned.
- Dimethyl sulfoxide [extracellular space] <=> Dimethyl sulfoxide [periplasm]. Dimethyl sulfoxide diffusion extracellular to periplasm, no gene assigned.
- Dimethyl sulfide [extracellular space] <=> Dimethyl sulfide [periplasm]. Dimethyl sulfide diffusion extracellular to periplasm, no gene assigned.
- 5-O-Desmethyl Donepezil [cytosol] => 5-O-Desmethyl Donepezil [periplasm]. beta-glucuronidase reaction product export 5-O-Desmethyl Donepezil, periplasmatic, no gene assigned.
- 5-O-Desmethyl Donepezil [extracellular space] <=> 5-O-Desmethyl Donepezil [periplasm]. 5-O-Desmethyl Donepezil diffusion extracellular to periplasm, no gene assigned.
- 6-O-Desmethyldonepezil [cytosol] => 6-O-Desmethyldonepezil [periplasm]. beta-glucuronidase reaction product export 6-O-Desmethyldonepezil, periplasmatic, no gene assigned.
- 6-O-Desmethyldonepezil [extracellular space] <=> 6-O-Desmethyldonepezil [periplasm]. 6-O-Desmethyldonepezil diffusion extracellular to periplasm, no gene assigned.
- Donepezil Metabolite M11 [extracellular space] <=> Donepezil Metabolite M11 [periplasm]. Donepezil Metabolite M11 diffusion extracellular to periplasm, no gene assigned.
- Donepezil Metabolite M11 [periplasm] + proton [periplasm] => Donepezil Metabolite M11 [cytosol] + proton [cytosol]. Glucuronate transport in via proton symport Donepezil Metabolite M11, periplasmatic, no gene assigned.
- Donepezil Metabolite M12 [extracellular space] <=> Donepezil Metabolite M12 [periplasm]. Donepezil Metabolite M12 diffusion extracellular to periplasm, no gene assigned.
- Donepezil Metabolite M12 [periplasm] + proton [periplasm] => Donepezil Metabolite M12 [cytosol] + proton [cytosol]. Glucuronate transport in via proton symport Donepezil Metabolite M12, periplasmatic, no gene assigned.
- Donepezil Metabolite M13 [extracellular space] <=> Donepezil Metabolite M13 [periplasm]. Donepezil Metabolite M13 diffusion extracellular to periplasm, no gene assigned.
- Donepezil Metabolite M13 [periplasm] + proton [periplasm] => Donepezil Metabolite M13 [cytosol] + proton [cytosol]. Glucuronate transport in via proton symport Donepezil Metabolite M13, periplasmatic, no gene assigned.
- Donepezil Metabolite M14 [extracellular space] <=> Donepezil Metabolite M14 [periplasm]. Donepezil Metabolite M14 diffusion extracellular to periplasm, no gene assigned.
- Donepezil Metabolite M14 [periplasm] + proton [periplasm] => Donepezil Metabolite M14 [cytosol] + proton [cytosol]. Glucuronate transport in via proton symport Donepezil Metabolite M14, periplasmatic, no gene assigned.
- Donepezil Metabolite M9 [cytosol] => Donepezil Metabolite M9 [periplasm]. beta-glucuronidase reaction product export Donepezil Metabolite M9, periplasmatic, no gene assigned.
- Donepezil Metabolite M9 [extracellular space] <=> Donepezil Metabolite M9 [periplasm]. Donepezil Metabolite M9 diffusion extracellular to periplasm, no gene assigned.
- Etravarine Dihydroxylated Glucuronide [extracellular space] <=> Etravarine Dihydroxylated Glucuronide [periplasm]. Etravarine Dihydroxylated Glucuronide diffusion extracellular to periplasm, no gene assigned.
- Etravarine Dihydroxylated Glucuronide [periplasm] + proton [periplasm] => Etravarine Dihydroxylated Glucuronide [cytosol] + proton [cytosol]. Glucuronate transport in via proton symport Etravarine Dihydroxylated Glucuronide, periplasmatic, no gene assigned.
- Etravarine Dihydroxylated (M4, M5, M6) [cytosol] => Etravarine Dihydroxylated (M4, M5, M6) [periplasm]. beta-glucuronidase reaction product export Etravarine Dihydroxylated (M4  M5  M6), periplasmatic, no gene assigned.
- Etravarine Dihydroxylated (M4, M5, M6) [extracellular space] <=> Etravarine Dihydroxylated (M4, M5, M6) [periplasm]. Etravarine Dihydroxylated (M4, M5, M6) diffusion extracellular to periplasm, no gene assigned.
- Dihydroxyvoriconazole Glucuronide [extracellular space] <=> Dihydroxyvoriconazole Glucuronide [periplasm]. Dihydroxyvoriconazole Glucuronide diffusion extracellular to periplasm, no gene assigned.
- Dihydroxyvoriconazole Glucuronide [periplasm] + proton [periplasm] => Dihydroxyvoriconazole Glucuronide [cytosol] + proton [cytosol]. Glucuronate transport in via proton symport Dihydroxyvoriconazole Glucuronide, periplasmatic, no gene assigned.
- Dihydroxyvoriconazole [cytosol] => Dihydroxyvoriconazole [periplasm]. beta-glucuronidase reaction product export Dihydroxyvoriconazole, periplasmatic, no gene assigned.
- Dihydroxyvoriconazole [extracellular space] <=> Dihydroxyvoriconazole [periplasm]. Dihydroxyvoriconazole diffusion extracellular to periplasm, no gene assigned.
- 2-deoxy-D-ribose [extracellular space] <=> 2-deoxy-D-ribose [periplasm]. 2-deoxy-D-ribose diffusion extracellular to periplasm, no gene assigned.
- ATP [cytosol] + 2-deoxy-D-ribose [periplasm] + Water [cytosol] => ADP [cytosol] + 2-deoxy-D-ribose [cytosol] + proton [cytosol] + hydrogenphosphate [cytosol]. Deoxyribose transport via ABC system, periplasmatic, no gene assigned.
- Deoxyuridine [extracellular space] <=> Deoxyuridine [periplasm]. Deoxyuridine diffusion extracellular to periplasm, no gene assigned.
- Deoxyuridine [periplasm] + proton [periplasm] => Deoxyuridine [cytosol] + proton [cytosol]. deoxyuridine transport in via proton symport, periplasmatic, no gene assigned.
- Dextrorphan O-Glucuronide [extracellular space] <=> Dextrorphan O-Glucuronide [periplasm]. Dextrorphan O-Glucuronide diffusion extracellular to periplasm, no gene assigned.
- Dextrorphan O-Glucuronide [periplasm] + proton [periplasm] => Dextrorphan O-Glucuronide [cytosol] + proton [cytosol]. Glucuronate transport in via proton symport Dextrorphan O-Glucuronide, periplasmatic, no gene assigned.
- Dextrorphan [cytosol] => Dextrorphan [periplasm]. beta-glucuronidase reaction product export Dextrorphan, periplasmatic, no gene assigned.
- Dextrorphan [extracellular space] <=> Dextrorphan [periplasm]. Dextrorphan diffusion extracellular to periplasm, no gene assigned.
- Efavirenz Glucuronide [extracellular space] <=> Efavirenz Glucuronide [periplasm]. Efavirenz Glucuronide diffusion extracellular to periplasm, no gene assigned.
- Efavirenz Glucuronide [periplasm] + proton [periplasm] => Efavirenz Glucuronide [cytosol] + proton [cytosol]. Glucuronate transport in via proton symport Efavirenz Glucuronide, periplasmatic, no gene assigned.
- Efavirenz [cytosol] => Efavirenz [periplasm]. beta-glucuronidase reaction product export Efavirenz, periplasmatic, no gene assigned.
- Efavirenz [extracellular space] <=> Efavirenz [periplasm]. Efavirenz diffusion extracellular to periplasm, no gene assigned.
- Eltrombopag Glucuronide (M2) [extracellular space] <=> Eltrombopag Glucuronide (M2) [periplasm]. Eltrombopag Glucuronide (M2) diffusion extracellular to periplasm, no gene assigned.
- Eltrombopag Glucuronide (M2) [periplasm] + proton [periplasm] => Eltrombopag Glucuronide (M2) [cytosol] + proton [cytosol]. Glucuronate transport in via proton symport Eltrombopag Glucuronide (M2), periplasmatic, no gene assigned.
- Eltrombopag M3 (Glucuronide Conjugate) [extracellular space] <=> Eltrombopag M3 (Glucuronide Conjugate) [periplasm]. Eltrombopag M3 (Glucuronide Conjugate) diffusion extracellular to periplasm, no gene assigned.
- Eltrombopag M3 (Glucuronide Conjugate) [periplasm] + proton [periplasm] => Eltrombopag M3 (Glucuronide Conjugate) [cytosol] + proton [cytosol]. Glucuronate transport in via proton symport Eltrombopag M3 (Glucuronide Conjugate), periplasmatic, no gene assigned.
- Eltrombopag M4 (Glucuronide Conjugate) [extracellular space] <=> Eltrombopag M4 (Glucuronide Conjugate) [periplasm]. Eltrombopag M4 (Glucuronide Conjugate) diffusion extracellular to periplasm, no gene assigned.
- Eltrombopag M4 (Glucuronide Conjugate) [periplasm] + proton [periplasm] => Eltrombopag M4 (Glucuronide Conjugate) [cytosol] + proton [cytosol]. Glucuronate transport in via proton symport Eltrombopag M4 (Glucuronide Conjugate), periplasmatic, no gene assigned.
- Eltrombopag [cytosol] => Eltrombopag [periplasm]. beta-glucuronidase reaction product export Eltrombopag, periplasmatic, no gene assigned.
- Eltrombopag [extracellular space] <=> Eltrombopag [periplasm]. Eltrombopag diffusion extracellular to periplasm, no gene assigned.
- 17beta-estradiol 3-glucosiduronic acid [extracellular space] <=> 17beta-estradiol 3-glucosiduronic acid [periplasm]. 17beta-estradiol 3-glucosiduronic acid diffusion extracellular to periplasm, no gene assigned.
- 17beta-estradiol 3-glucosiduronic acid [periplasm] + proton [periplasm] => 17beta-estradiol 3-glucosiduronic acid [cytosol] + proton [cytosol]. Glucuronate transport in via proton symport estradiol-17-glucuronide, periplasmatic, no gene assigned.
- Estradiol c [cytosol] => Estradiol c [periplasm]. beta-glucuronidase reaction product export estradiol, periplasmatic, no gene assigned.
- Estradiol c [extracellular space] <=> Estradiol c [periplasm]. estradiol diffusion extracellular to periplasm, no gene assigned.
- 16-Glucuronide-estriol [extracellular space] <=> 16-Glucuronide-estriol [periplasm]. 16-Glucuronide-estriol diffusion extracellular to periplasm, no gene assigned.
- 16-Glucuronide-estriol [periplasm] + proton [periplasm] => 16-Glucuronide-estriol [cytosol] + proton [cytosol]. Glucuronate transport in via proton symport estriol-16-glucuronide, periplasmatic, no gene assigned.
- Estriol c [cytosol] => Estriol c [periplasm]. beta-glucuronidase reaction product export estriol, periplasmatic, no gene assigned.
- Estriol c [extracellular space] <=> Estriol c [periplasm]. estriol diffusion extracellular to periplasm, no gene assigned.
- estrone 3-glucosiduronic acid [extracellular space] <=> estrone 3-glucosiduronic acid [periplasm]. estrone 3-glucosiduronic acid diffusion extracellular to periplasm, no gene assigned.
- estrone 3-glucosiduronic acid [periplasm] + proton [periplasm] => estrone 3-glucosiduronic acid [cytosol] + proton [cytosol]. Glucuronate transport in via proton symport Estrone-3-glucuronide, periplasmatic, no gene assigned.
- Estrone cytosol [extracellular space] <=> Estrone cytosol [periplasm]. estrone diffusion extracellular to periplasm, no gene assigned.
- Estrone cytosol [cytosol] => Estrone cytosol [periplasm]. beta-glucuronidase reaction product export estrone, periplasmatic, no gene assigned.
- Ethanolamine [extracellular space] <=> Ethanolamine [periplasm]. etha[c] diffusion extracellular to periplasm, no gene assigned.
- Ethanolamine [periplasm] + proton [periplasm] => Ethanolamine [cytosol] + proton [cytosol]. Ethanolamine transport in via proton symport, periplasmatic, no gene assigned.
- ethanesulfonate [extracellular space] <=> ethanesulfonate [periplasm]. ethanesulfonate diffusion extracellular to periplasm, no gene assigned.
- ATP [cytosol] + ethanesulfonate [periplasm] + Water [cytosol] => ADP [cytosol] + ethanesulfonate [cytosol] + proton [cytosol] + hydrogenphosphate [cytosol]. ethanesulfonate transport via ABC system, periplasmatic, no gene assigned.
- Ethanol [extracellular space] <=> Ethanol [periplasm]. ethanol diffusion extracellular to periplasm, no gene assigned.
- Ethanol [periplasm] + proton [periplasm] <=> Ethanol [cytosol] + proton [cytosol]. ethanol reversible transport via proton symport, periplasmatic, no gene assigned.
- Ezetimibe Glucuronide [extracellular space] <=> Ezetimibe Glucuronide [periplasm]. Ezetimibe Glucuronide diffusion extracellular to periplasm, no gene assigned.
- Ezetimibe Glucuronide [periplasm] + proton [periplasm] => Ezetimibe Glucuronide [cytosol] + proton [cytosol]. Glucuronate transport in via proton symport Ezetimibe Glucuronide, periplasmatic, no gene assigned.
- Ezetimibe [cytosol] => Ezetimibe [periplasm]. beta-glucuronidase reaction product export Ezetimibe, periplasmatic, no gene assigned.
- Ezetimibe [extracellular space] <=> Ezetimibe [periplasm]. Ezetimibe diffusion extracellular to periplasm, no gene assigned.
- formaldehyde [extracellular space] <=> formaldehyde [periplasm]. formaldehyde diffusion extracellular to periplasm, no gene assigned.
- formaldehyde [periplasm] <=> formaldehyde [cytosol]. Free Diffusion, periplasmatic, no gene assigned.
- 5-Fluorocytosine [extracellular space] <=> 5-Fluorocytosine [periplasm]. 5-Fluorocytosine diffusion extracellular to periplasm, no gene assigned.
- 5-Fluorocytosine [periplasm] <=> 5-Fluorocytosine [cytosol]. 5-fluorocytosine transport via Faciliated Diffusion, periplasmatic, no gene assigned.
- Fe2+ [extracellular space] <=> Fe2+ [periplasm]. Fe2+ diffusion extracellular to periplasm, no gene assigned.
- ATP [cytosol] + Fe2+ [periplasm] + Water [cytosol] => ADP [cytosol] + Fe2+ [cytosol] + proton [cytosol] + hydrogenphosphate [cytosol]. iron (II) transport via ABC system, periplasmatic, no gene assigned.
- Fe3+ [extracellular space] <=> Fe3+ [periplasm]. Fe3+ diffusion extracellular to periplasm, no gene assigned.
- ATP [cytosol] + Fe3+ [periplasm] + Water [cytosol] => ADP [cytosol] + Fe3+ [cytosol] + proton [cytosol] + hydrogenphosphate [cytosol]. iron (III) transport via ABC system, periplasmatic (EC 3.6.3.30), no gene assigned.
- Fe3+ [periplasm] => Fe3+ [cytosol]. iron III transport, periplasmatic, no gene assigned.
- Ferrichrome [extracellular space] <=> Ferrichrome [periplasm]. Ferrichrome diffusion extracellular to periplasm, no gene assigned.
- ATP [cytosol] + Ferrichrome [periplasm] + Water [cytosol] => ADP [cytosol] + Ferrichrome [cytosol] + proton [cytosol] + hydrogenphosphate [cytosol]. Ferrichrome transport via ABC module, periplasmatic (EC 3.6.3.34), no gene assigned.
- Folate [cytosol] => Folate [periplasm]. Folate secretion, periplasmatic, no gene assigned.
- Folate [extracellular space] <=> Folate [periplasm]. Folate diffusion extracellular to periplasm, no gene assigned.
- Formate [extracellular space] <=> Formate [periplasm]. Formate diffusion extracellular to periplasm, no gene assigned.
- Formate [periplasm] + proton [periplasm] <=> Formate [cytosol] + proton [cytosol]. formate transport in via proton symport, periplasmatic, no gene assigned.
- D-Fructuronate [extracellular space] <=> D-Fructuronate [periplasm]. D-Fructuronate diffusion extracellular to periplasm, no gene assigned.
- D-Fructuronate [periplasm] + proton [periplasm] <=> D-Fructuronate [cytosol] + proton [cytosol]. D-fructuronate transport via proton symport, reversible, periplasmatic, no gene assigned.
- D-Fructose [extracellular space] <=> D-Fructose [periplasm]. D-Fructose diffusion extracellular to periplasm, no gene assigned.
- D-Fructose [periplasm] + Phosphoenolpyruvate [cytosol] => D-Fructose 1-phosphate [cytosol] + Pyruvate [cytosol]. D-fructose transport via PEP:Pyr PTS, periplasmatic, no gene assigned.
- L-Fucose 1-phosphate [extracellular space] <=> L-Fucose 1-phosphate [periplasm]. L-Fucose 1-phosphate diffusion extracellular to periplasm, no gene assigned.
- L-Fucose 1-phosphate [periplasm] + 2 hydrogenphosphate [cytosol] <=> L-Fucose 1-phosphate [cytosol] + 2 hydrogenphosphate [periplasm]. Fucose 1-phosphate transport via phosphate antiport, periplasmatic, no gene assigned.
- Fumarate [extracellular space] <=> Fumarate [periplasm]. Fumarate diffusion extracellular to periplasm, no gene assigned.
- Fumarate [periplasm] + 2 proton [periplasm] => Fumarate [cytosol] + 2 proton [cytosol]. Fumarate transport via proton symport (2 H), periplasmatic, no gene assigned.
- Fumarate [cytosol] <=> Fumarate [periplasm]. Fumarate transport via diffusion, periplasmatic, no gene assigned.
- Fumarate [periplasm] + proton [periplasm] => Fumarate [cytosol] + proton [cytosol]. fumarate irreversible transport via symport, periplasmatic, no gene assigned.
- fluvstatin-glucuronide [extracellular space] <=> fluvstatin-glucuronide [periplasm]. fluvstatin-glucuronide diffusion extracellular to periplasm, no gene assigned.
- fluvstatin-glucuronide [periplasm] + proton [periplasm] => fluvstatin-glucuronide [cytosol] + proton [cytosol]. Glucuronate transport in via proton symport fluvstatin-glucuronide, periplasmatic, no gene assigned.
- des-isopropyl-dihydro-fluvastatin-tetranor-glucuronide [extracellular space] <=> des-isopropyl-dihydro-fluvastatin-tetranor-glucuronide [periplasm]. des-isopropyl-dihydro-fluvastatin-tetranor-glucuronide diffusion extracellular to periplasm, no gene assigned.
- des-isopropyl-dihydro-fluvastatin-tetranor-glucuronide [periplasm] + proton [periplasm] => des-isopropyl-dihydro-fluvastatin-tetranor-glucuronide [cytosol] + proton [cytosol]. Glucuronate transport in via proton symport des-isopropyl-dihydro-fluvastatin-tetranor-glucuronide, periplasmatic, no gene assigned.
- des-isopropyl-dihydro-fluvastatin-tetranor [cytosol] => des-isopropyl-dihydro-fluvastatin-tetranor [periplasm]. beta-glucuronidase reaction product export des-isopropyl-dihydro-fluvastatin-tetranor, periplasmatic, no gene assigned.
- des-isopropyl-dihydro-fluvastatin-tetranor [extracellular space] <=> des-isopropyl-dihydro-fluvastatin-tetranor [periplasm]. des-isopropyl-dihydro-fluvastatin-tetranor diffusion extracellular to periplasm, no gene assigned.
- fluvastatin [cytosol] => fluvastatin [periplasm]. beta-glucuronidase reaction product export fluvastatin, periplasmatic, no gene assigned.
- fluvastatin [extracellular space] <=> fluvastatin [periplasm]. fluvastatin diffusion extracellular to periplasm, no gene assigned.
- D-Glucose 6-phosphate [extracellular space] <=> D-Glucose 6-phosphate [periplasm]. D-Glucose 6-phosphate diffusion extracellular to periplasm, no gene assigned.
- D-Glucose 6-phosphate [periplasm] + 2 hydrogenphosphate [cytosol] => D-Glucose 6-phosphate [cytosol] + 2 hydrogenphosphate [periplasm]. Glucose-6-phosphate transport via phosphate antiport, periplasmatic, no gene assigned.
- D-Galactonate [extracellular space] <=> D-Galactonate [periplasm]. D-Galactonate diffusion extracellular to periplasm, no gene assigned.
- D-Galactonate [periplasm] + proton [periplasm] <=> D-Galactonate [cytosol] + proton [cytosol]. D-galactonate transport via proton symport, reversible, periplasmatic, no gene assigned.
- D-Galactarate [extracellular space] <=> D-Galactarate [periplasm]. D-Galactarate diffusion extracellular to periplasm, no gene assigned.
- D-Galactarate [periplasm] + proton [periplasm] <=> D-Galactarate [cytosol] + proton [cytosol]. galactarate transport in via proton symport, periplasmatic, no gene assigned.
- galactitol [extracellular space] <=> galactitol [periplasm]. galactitol diffusion extracellular to periplasm, no gene assigned.
- galactitol [periplasm] + Phosphoenolpyruvate [cytosol] => Galactitol 1-phosphate [cytosol] + Pyruvate [cytosol]. Galactitol transport via PEP:Pyr PTS, periplasmatic, no gene assigned.
- D-Galacturonate [cytosol] + proton [cytosol] <=> D-Galacturonate [periplasm] + proton [periplasm]. galacturonate transport in via proton symport, periplasmatic, no gene assigned.
- D-Galacturonate [extracellular space] <=> D-Galacturonate [periplasm]. D-Galacturonate diffusion extracellular to periplasm, no gene assigned.
- D-Galactose [extracellular space] <=> D-Galactose [periplasm]. D-Galactose diffusion extracellular to periplasm, no gene assigned.
- ATP [cytosol] + D-Galactose [periplasm] + Water [cytosol] => ADP [cytosol] + D-Galactose [cytosol] + proton [cytosol] + hydrogenphosphate [cytosol]. D-galactose transport via ABC system, periplasmatic (EC 3.6.3.17), no gene assigned.
- D-Galactose [periplasm] <=> D-Galactose [cytosol]. Galactose Transport (Uniport), periplasmatic, no gene assigned.
- D-Galactose [periplasm] + 2 proton [periplasm] => D-Galactose [cytosol] + 2 proton [cytosol]. D-Galactose Transport via Proton Symport, periplasmatic, no gene assigned.
- D-Glucosamine [extracellular space] <=> D-Glucosamine [periplasm]. D-Glucosamine diffusion extracellular to periplasm, no gene assigned.
- D-Glucosamine [periplasm] + Phosphoenolpyruvate [cytosol] => D-Glucosamine 6-phosphate [cytosol] + Pyruvate [cytosol]. D-glucosamine transport via PEP:Pyr PTS, periplasmatic, no gene assigned.
- gamma-butyrobetaine [cytosol] => gamma-butyrobetaine [periplasm]. gamma-butyrobetaine transport, periplasmatic, no gene assigned.
- glucuronide-conjugate of 3-methoxy-acetaminophen [extracellular space] <=> glucuronide-conjugate of 3-methoxy-acetaminophen [periplasm]. glucuronide-conjugate of 3-methoxy-acetaminophen diffusion extracellular to periplasm, no gene assigned.
- glucuronide-conjugate of 3-methoxy-acetaminophen [periplasm] + proton [periplasm] => glucuronide-conjugate of 3-methoxy-acetaminophen [cytosol] + proton [cytosol]. Glucuronate transport in via proton symport glucuronide-conjugate of 3-methoxy-acetaminophen, periplasmatic, no gene assigned.
- D-gluconate [extracellular space] <=> D-gluconate [periplasm]. D-gluconate diffusion extracellular to periplasm, no gene assigned.
- D-gluconate [periplasm] + proton [periplasm] <=> D-gluconate [cytosol] + proton [cytosol]. D-gluconate transport via proton symport, reversible, periplasmatic, no gene assigned.
- D-glucarate(2-) [extracellular space] <=> D-glucarate(2-) [periplasm]. D-glucarate(2-) diffusion extracellular to periplasm, no gene assigned.
- D-glucarate(2-) [periplasm] + proton [periplasm] <=> D-glucarate(2-) [cytosol] + proton [cytosol]. glucarate transport in via proton symport, periplasmatic, no gene assigned.
- D-glucuronate [extracellular space] <=> D-glucuronate [periplasm]. D-glucuronate diffusion extracellular to periplasm, no gene assigned.
- D-glucuronate [periplasm] + proton [periplasm] <=> D-glucuronate [cytosol] + proton [cytosol]. glucuronate transport in via proton symport, periplasmatic, no gene assigned.
- D-glucose [extracellular space] <=> D-glucose [periplasm]. D-glucose diffusion extracellular to periplasm, no gene assigned.
- ATP [cytosol] + D-glucose [periplasm] + Water [cytosol] => ADP [cytosol] + D-glucose [cytosol] + proton [cytosol] + hydrogenphosphate [cytosol]. D-glucose transport via ABC system, periplasmatic (EC 3.6.3.17), no gene assigned.
- D-glucose [periplasm] + Phosphoenolpyruvate [cytosol] => D-Glucose 6-phosphate [cytosol] + Pyruvate [cytosol]. D-glucose transport via PEP:Pyr PTS, periplasmatic, no gene assigned.
- D-glucose [periplasm] + proton [periplasm] => D-glucose [cytosol] + proton [cytosol]. D-glucose transport in via proton symport, periplasmatic, no gene assigned.
- L-glutamine [extracellular space] <=> L-glutamine [periplasm]. L-glutamine diffusion extracellular to periplasm, no gene assigned.
- ATP [cytosol] + L-glutamine [periplasm] + Water [cytosol] => ADP [cytosol] + L-glutamine [cytosol] + proton [cytosol] + hydrogenphosphate [cytosol]. L-glutamine transport via ABC system, periplasmatic (EC 3.6.3.21), no gene assigned.
- L-glutamine [periplasm] + proton [periplasm] <=> L-glutamine [cytosol] + proton [cytosol]. L-glutamine reversible transport via proton symport, periplasmatic, no gene assigned.
- Galantamine Glucuronide [extracellular space] <=> Galantamine Glucuronide [periplasm]. Galantamine Glucuronide diffusion extracellular to periplasm, no gene assigned.
- Galantamine Glucuronide [periplasm] + proton [periplasm] => Galantamine Glucuronide [cytosol] + proton [cytosol]. Glucuronate transport in via proton symport Galantamine Glucuronide, periplasmatic, no gene assigned.
- Galantamine [cytosol] => Galantamine [periplasm]. beta-glucuronidase reaction product export Galantamine, periplasmatic, no gene assigned.
- Galantamine [extracellular space] <=> Galantamine [periplasm]. Galantamine diffusion extracellular to periplasm, no gene assigned.
- L-glutamate [extracellular space] <=> L-glutamate [periplasm]. L-glutamate diffusion extracellular to periplasm, no gene assigned.
- ATP [cytosol] + L-glutamate [periplasm] + Water [cytosol] => ADP [cytosol] + L-glutamate [cytosol] + proton [cytosol] + hydrogenphosphate [cytosol]. L-glutamate transport via ABC system, periplasmatic (EC 3.6.3.21), no gene assigned.
- L-glutamate [periplasm] + proton [periplasm] => L-glutamate [cytosol] + proton [cytosol]. L-glutamate transport in via proton symport, periplasmatic, no gene assigned.
- L-glutamate [periplasm] + Sodium [periplasm] => L-glutamate [cytosol] + Sodium [cytosol]. Major Facilitator (Mfs) Tcdb:2.A.18.6.3, periplasmatic, no gene assigned.
- Glycyl-L-asparagine [extracellular space] <=> Glycyl-L-asparagine [periplasm]. Glycyl-L-asparagine diffusion extracellular to periplasm, no gene assigned.
- ATP [cytosol] + Glycyl-L-asparagine [periplasm] + Water [cytosol] => ADP [cytosol] + Glycyl-L-asparagine [cytosol] + proton [cytosol] + hydrogenphosphate [cytosol]. Glycyl-L-asparagine transport via ABC system, periplasmatic, no gene assigned.